# Glutathione metabolism - Staphylococcus aureus MS4
KEGG pathway sams00480
Organism: Staphylococcus aureus MS4 (Prokaryotes > Bacteria > Bacilli > Staphylococcus)
Genes are placed on KEGG's reference pathway by orthology. The organism may not use every step.
Class: Metabolism > Metabolism of other amino acids

Reactions:
  5-Oxoproline => L-Glutamate. ATP + 5-Oxoproline + 2 H2O <=> ADP + Orthophosphate + L-Glutamate (R00251, EC 3.5.2.9). Catalysed by 5-oxoprolinase (ATP-hydrolysing) subunit A: NI36_08640.
  Glutathione => Glutathione disulfide. Hydrogen peroxide + 2 Glutathione <=> Glutathione disulfide + 2 H2O (R00274, EC 1.11.1.9). Catalysed by glutathione peroxidase: NI36_06370, NI36_13160.
  Glutathione => Cys-Gly + L-Glutamate. Glutathione + H2O <=> Cys-Gly + L-Glutamate (R00494, EC 3.4.19.13). Catalysed by gamma-glutamyltranspeptidase / glutathione hydrolase: NI36_00925.
  Cys-Gly => Glycine + L-Cysteine. Cys-Gly + H2O <=> L-Cysteine + Glycine (R00899, EC 3.4.11.1). Catalysed by leucyl aminopeptidase: NI36_04455.
  Glutathione + L-Amino acid => (5-L-Glutamyl)-L-amino acid + Cys-Gly. Glutathione + L-Amino acid <=> Cys-Gly + (5-L-Glutamyl)-L-amino acid (R01262, EC 2.3.2.2). Catalysed by gamma-glutamyltranspeptidase / glutathione hydrolase: NI36_00925.
  R-S-Glutathione => R-S-Cysteinylglycine + L-Glutamate. R-S-Glutathione + H2O <=> R-S-Cysteinylglycine + L-Glutamate (R03916, EC 2.3.2.2). Catalysed by gamma-glutamyltranspeptidase / glutathione hydrolase: NI36_00925.
  R-S-Cysteinylglycine => S-Substituted L-cysteine + Glycine. R-S-Cysteinylglycine + H2O <=> S-Substituted L-cysteine + Glycine (R04951, EC 3.4.11.1). Catalysed by leucyl aminopeptidase: NI36_04455.
  NADP+ => NADPH. Isocitrate + NADP+ <=> 2-Oxoglutarate + CO2 + NADPH + H+ (R00267, EC 1.1.1.42). Catalysed by isocitrate dehydrogenase: NI36_09070.
  NADP+ => NADPH. 6-Phospho-D-gluconate + NADP+ <=> D-Ribulose 5-phosphate + CO2 + NADPH + H+ (R01528, EC 1.1.1.44). Catalysed by 6-phosphogluconate dehydrogenase: NI36_08160.
  NADP+ => NADPH. beta-D-Glucose 6-phosphate + NADP+ <=> D-Glucono-1,5-lactone 6-phosphate + NADPH + H+ (R02736, EC 1.1.1.363, 1.1.1.49). Catalysed by glucose-6-phosphate 1-dehydrogenase: NI36_08130.
